Path2Models BMID000000142726: Benzoate degradation
Organism: Streptococcus pyogenes M1 476
3 reactions and 5 genes.
The model assigns no subsystems; reactions are grouped by the KEGG pathway of their KEGG reaction, so a group may be only a fragment of its pathway. Arrows are two-way because the pipeline did not curate directions.

reaction | equation | compartment | EC | gene rule | PMID
MNXR341_i: Acetyl-CoA:acetyl-CoA C-acetyltransferase | CoA + acetoacetyl-CoA(4-) ⇌ 2 acetyl-CoA(4-) | intracellular | 2.3.1.16, 2.3.1.9 | M1GAS476_0157 or M1GAS476_0489 or M1GAS476_1422 | -
MNXR353_i: acetaldehyde:NAD+ oxidoreductase (CoA-acetylating) | H(+) + NADH(2-) + acetyl-CoA(4-) ⇌ CoA + acetaldehyde + NAD(+) | intracellular | 1.2.1.10 | M1GAS476_0064 | -
MNXR59574_i: R03966 | (3E)-2-oxohex-3-enedioate ⇌ (3E)-2-oxohex-3-enedioate | intracellular | 5.3.2.-, 5.3.2.6 | M1GAS476_0918 | -

Genes: M1GAS476_0157, M1GAS476_0489, M1GAS476_1422, M1GAS476_0918, M1GAS476_0064